One subsystem of blankName (saracardoso/Metabolic_Models), a genome-scale metabolic model of Homo sapiens: 4034 reactions and 586 genes (part 4 of 20).

- arginine [cytosol] + Na+ [extracellular] + phenylalanine [extracellular] -> arginine [extracellular] + Na+ [cytosol] + phenylalanine [cytosol]. MAR05858, encoded by SLC7A6. PMID 14770309, 14770310.
- arginine [extracellular] + tyrosine [cytosol] -> arginine [cytosol] + tyrosine [extracellular]. MAR05930, encoded by SLC7A9 and SLC7A6 and SLC3A1. PMID 14770309, 14770310.
- arginine [cytosol] + Na+ [extracellular] + tyrosine [extracellular] -> arginine [extracellular] + Na+ [cytosol] + tyrosine [cytosol]. MAR05863, encoded by SLC7A6. PMID 14770309, 14770310.
- arginine [extracellular] + cysteine [cytosol] -> arginine [cytosol] + cysteine [extracellular]. MAR05931, encoded by SLC7A9 and SLC7A6 and SLC3A1. PMID 14770309, 14770310.
- arginine [cytosol] + cysteine [extracellular] + Na+ [extracellular] -> arginine [extracellular] + cysteine [cytosol] + Na+ [cytosol]. MAR05868, encoded by SLC7A6. PMID 14770309, 14770310.
- arginine [extracellular] + leucine [cytosol] -> arginine [cytosol] + leucine [extracellular]. MAR05932, encoded by SLC7A9 and SLC7A6 and SLC3A1. PMID 14770309, 14770310.
- arginine [cytosol] + leucine [extracellular] + Na+ [extracellular] -> arginine [extracellular] + leucine [cytosol] + Na+ [cytosol]. MAR05873, encoded by SLC7A6 or SLC7A7 or SLC3A2. PMID 14770309, 14770310. Closed in the default model.
- arginine [extracellular] + proline [cytosol] -> arginine [cytosol] + proline [extracellular]. MAR05933, encoded by SLC7A9 and SLC7A6 and SLC3A1. PMID 14770309, 14770310.
- arginine [cytosol] + Na+ [extracellular] + proline [extracellular] -> arginine [extracellular] + Na+ [cytosol] + proline [cytosol]. MAR05878, encoded by SLC7A6. PMID 14770309, 14770310.
- arginine [extracellular] + asparagine [cytosol] -> arginine [cytosol] + asparagine [extracellular]. MAR05934, encoded by SLC7A9 and SLC7A6 and SLC3A1. PMID 14770309, 14770310.
- arginine [cytosol] + asparagine [extracellular] + Na+ [extracellular] -> arginine [extracellular] + asparagine [cytosol] + Na+ [cytosol]. MAR05883, encoded by SLC7A6. PMID 14770309, 14770310.
- arginine [extracellular] + valine [cytosol] -> arginine [cytosol] + valine [extracellular]. MAR05935, encoded by SLC7A9 and SLC7A6 and SLC3A1. PMID 14770309, 14770310.
- arginine [cytosol] + Na+ [extracellular] + valine [extracellular] -> arginine [extracellular] + Na+ [cytosol] + valine [cytosol]. MAR05888, encoded by SLC7A6. PMID 14770309, 14770310.
- arginine [extracellular] + threonine [cytosol] -> arginine [cytosol] + threonine [extracellular]. MAR05936, encoded by SLC7A9 and SLC7A6 and SLC3A1. PMID 14770309, 14770310.
- arginine [cytosol] + Na+ [extracellular] + threonine [extracellular] -> arginine [extracellular] + Na+ [cytosol] + threonine [cytosol]. MAR05893, encoded by SLC7A6. PMID 14770309, 14770310.
- arginine [extracellular] + homoserine [cytosol] -> arginine [cytosol] + homoserine [extracellular]. MAR05937, encoded by SLC7A9 and SLC7A6 and SLC3A1. PMID 14770309, 14770310.
- arginine [cytosol] + homoserine [extracellular] + Na+ [extracellular] -> arginine [extracellular] + homoserine [cytosol] + Na+ [cytosol]. MAR05898, encoded by SLC7A6. PMID 14770309, 14770310.
- arginine [extracellular] + isoleucine [cytosol] -> arginine [cytosol] + isoleucine [extracellular]. MAR05938, encoded by SLC7A9 and SLC7A6 and SLC3A1. PMID 14770309, 14770310.
- arginine [cytosol] + isoleucine [extracellular] + Na+ [extracellular] -> arginine [extracellular] + isoleucine [cytosol] + Na+ [cytosol]. MAR05903, encoded by SLC7A6. PMID 14770309, 14770310.
- arginine [extracellular] + Na+ [extracellular] -> arginine [cytosol] + Na+ [cytosol]. MAR08629, encoded by SLC6A14. Closed in the default model.
- arginine [cytosol] + lysine [mitochondria] + H+ [inner mitochondria] -> arginine [mitochondria] + H+ [mitochondria] + lysine [cytosol]. MAR06299, encoded by SLC25A2. PMID 14598172. Closed in the default model.
- arginine [mitochondria] + lysine [cytosol] + H+ [inner mitochondria] -> arginine [cytosol] + H+ [mitochondria] + lysine [mitochondria]. MAR06300, encoded by SLC25A2. PMID 14598172. Closed in the default model.
- arginine [cytosol] + ornithine [mitochondria] + H+ [inner mitochondria] -> arginine [mitochondria] + H+ [mitochondria] + ornithine [cytosol]. MAR06308, encoded by SLC25A15 or SLC25A2. PMID 14598172.
- arginine [mitochondria] + ornithine [cytosol] + H+ [inner mitochondria] -> arginine [cytosol] + H+ [mitochondria] + ornithine [mitochondria]. MAR06307, encoded by SLC25A15 or SLC25A2. PMID 14598172.
- arginine [cytosol] + histidine [mitochondria] + H+ [inner mitochondria] -> arginine [mitochondria] + H+ [mitochondria] + histidine [cytosol]. MAR06310, encoded by SLC25A2. PMID 14598172. Closed in the default model.
- arginine [mitochondria] + H+ [cytosol] + histidine [cytosol] -> arginine [cytosol] + H+ [mitochondria] + histidine [mitochondria]. MAR06309, encoded by SLC25A2. PMID 14598172. Closed in the default model.
- arginine [cytosol] + citrulline [mitochondria] + H+ [inner mitochondria] -> arginine [mitochondria] + citrulline [cytosol] + H+ [mitochondria]. MAR06312, encoded by SLC25A2. PMID 14598172. Closed in the default model.
- arginine [mitochondria] + citrulline [cytosol] + H+ [cytosol] -> arginine [cytosol] + citrulline [mitochondria] + H+ [mitochondria]. MAR06311, encoded by SLC25A2. PMID 14598172. Closed in the default model.
- arginine [cytosol] + H+ [inner mitochondria] -> arginine [mitochondria] + H+ [mitochondria]. MAR06323, encoded by SLC25A15 or SLC25A2. PMID 14598172, 18406340.
- arginine [mitochondria] + H+ [cytosol] -> arginine [cytosol] + H+ [mitochondria]. MAR06324, encoded by SLC25A15 or SLC25A2. PMID 14598172, 8132483.
- arginine [cytosol] + H+ [mitochondria] <-> arginine [mitochondria] + H+ [cytosol]. Arginine Mitochondrial Transport via Ornithine Carrier (EC 4.3.2.1), encoded by SLC25A15 or SLC25A2. PMID 14598172.
- arginine [cytosol] + glutamine [extracellular] + H+ [extracellular] -> arginine [extracellular] + glutamine [cytosol] + H+ [cytosol]. Transport of Glutamine by Y+Lat1 Or Y+Lat2 with Symporter of H, encoded by (SLC7A6 and SLC3A2) or (SLC7A7 and SLC3A2). PMID 11546643, 18195088.
- arginine [extracellular] + chloride [extracellular] + 2 Na+ [extracellular] -> arginine [cytosol] + chloride [cytosol] + 2 Na+ [cytosol]. MAR09592, encoded by SLC6A9 or SLC6A14. Closed in the default model.
- arginine [cytosol] + histidine [extracellular] + Na+ [extracellular] -> arginine [extracellular] + histidine [cytosol] + Na+ [cytosol]. Transport of L-Histidine by Y+Lat1 Or Y+Lat2 Transporters, encoded by (SLC7A6 and SLC3A2) or (SLC7A7 and SLC3A2). PMID 11546643, 18195088.
- arginine [extracellular] + chloride [extracellular] + Na+ [extracellular] -> arginine [cytosol] + chloride [cytosol] + Na+ [cytosol]. Arginine Transport by B0At3, encoded by CLTRN and SLC6A18. Closed in the default model.
- arginine [cytosol] + H+ [extracellular] + histidine [extracellular] -> arginine [extracellular] + H+ [cytosol] + histidine [cytosol]. Transport of Histidine by Y+Lat1 Or Y+Lat2 with Symporter of H, encoded by (SLC7A6 and SLC3A2) or (SLC7A7 and SLC3A2). PMID 11546643, 18195088.
- arginine [extracellular] + putrescine [cytosol] -> arginine [cytosol] + putrescine [extracellular]. Putrescine Export via Putrescine/Arginine Exchanger (EC 3.6.3.44), encoded by SLC7A7 and SLC3A2.
- arginine [cytosol] + H+ [extracellular] + leucine [extracellular] -> arginine [extracellular] + H+ [cytosol] + leucine [cytosol]. Transport of Leucine by Y+Lat1 Or Y+Lat2 with Symporter of H, encoded by (SLC7A6 and SLC3A2) or (SLC7A7 and SLC3A2). PMID 11546643, 18195088.
- arginine [extracellular] + N1-acetylspermidine [cytosol] -> arginine [cytosol] + N1-acetylspermidine [extracellular]. Transport by Y+Lat-2 into Extracellular Space, encoded by SLC7A6 and SLC3A2. PMID 18660501.
- arginine [cytosol] + H+ [extracellular] + methionine [extracellular] -> arginine [extracellular] + H+ [cytosol] + methionine [cytosol]. Transport of Methionine by Y+Lat1 Or Y+Lat2 with Symporter of H, encoded by (SLC7A6 and SLC3A2) or (SLC7A7 and SLC3A2). PMID 11546643, 18195088.
- methionine [cytosol] -> methionine [extracellular]. MAR05073, encoded by (SLC7A8 and SLC3A2) or SLC7A2 or SLC7A5 or SLC36A1 or SLC7A1 or SLC43A1 or SLC7A7 or SLC7A3 or SLC43A2. PMID 12930836, 16288981, 911815, 10049700, 10574970, 11389679, 11557028, 11564694, 12824232, 14574404. Closed in the default model.
- methionine [extracellular] + Na+ [extracellular] -> methionine [cytosol] + Na+ [cytosol]. MAR05324, encoded by SLC6A15 or SLC38A1 or SLC38A2 or SLC38A4 or SLC6A19 or SLC22A5 or SLC6A14. PMID 12845534. Closed in the default model.
- glycine [cytosol] + methionine [extracellular] <-> glycine [extracellular] + methionine [cytosol]. MAR05461, encoded by SLC7A5. PMID 14770309, 14770310.
- glycine [extracellular] -> glycine [cytosol]. MAR05076, encoded by (SLC7A8 and SLC3A2) or SLC7A2 or SLC7A5 or SLC36A1 or SLC7A10 or SLC7A1 or SLC43A1 or SLC7A7 or SLC6A18 or SLC7A3 or SLC43A2. PMID 12930836, 16288981, 911815, 10049700, 10574970, 11389679, 11557028, 11564694, 12824232, 14574404. Closed in the default model.
- glutamine [cytosol] + glycine [extracellular] <-> glutamine [extracellular] + glycine [cytosol]. MAR05459, encoded by SLC7A5. PMID 14770309, 14770310.
- glutamine [extracellular] + Na+ [extracellular] -> glutamine [cytosol] + Na+ [cytosol]. MAR05308, encoded by SLC6A15 or SLC1A5 or SLC38A1 or SLC38A2 or SLC38A4 or SLC6A19 or SLC6A14. PMID 12845534, 10823827, 11452978, 15632147. Closed in the default model.
- glutamine [cytosol] -> glutamine [extracellular]. MAR05078, encoded by (SLC7A8 and SLC3A2) or SLC7A2 or SLC7A5 or SLC36A1 or SLC7A1 or SLC43A1 or SLC7A7 or SLC7A3 or SLC43A2. PMID 12930836, 16288981, 911815, 10049700, 10574970, 11389679, 11557028, 11564694, 12824232, 14574404. Closed in the default model.
- glutamine [extracellular] + H+ [cytosol] + 2 Na+ [extracellular] -> glutamine [cytosol] + H+ [extracellular] + 2 Na+ [cytosol]. MAR05310, encoded by SLC38A5 or SLC38A3. Closed in the default model.
- glutamine [cytosol] + serine [extracellular] <-> glutamine [extracellular] + serine [cytosol]. MAR05487, encoded by SLC7A5 or SLC7A10 or SLC3A2. PMID 14770309, 14770310.
- glutamine [cytosol] + methionine [extracellular] <-> glutamine [extracellular] + methionine [cytosol]. MAR05488, encoded by SLC7A5. PMID 14770309, 14770310.
- glutamine [cytosol] + tryptophan [extracellular] <-> glutamine [extracellular] + tryptophan [cytosol]. MAR05489, encoded by SLC7A5. PMID 14770309, 14770310.
- glutamine [cytosol] + phenylalanine [extracellular] <-> glutamine [extracellular] + phenylalanine [cytosol]. MAR05490, encoded by SLC7A5. PMID 14770309, 14770310.
- glutamine [cytosol] + tyrosine [extracellular] <-> glutamine [extracellular] + tyrosine [cytosol]. MAR05491, encoded by SLC7A5. PMID 14770309, 14770310.
- cysteine [cytosol] + glutamine [extracellular] <-> cysteine [extracellular] + glutamine [cytosol]. MAR05492, encoded by (SLC7A10 and SLC3A2) or (SLC7A5 and SLC3A2). PMID 14770309, 14770310.
- cysteine [extracellular] -> cysteine [cytosol]. MAR05084, encoded by (SLC7A8 and SLC3A2) or SLC7A2 or SLC7A5 or SLC36A1 or SLC7A10 or SLC7A1 or SLC43A1 or SLC7A7 or SLC7A3 or SLC43A2. PMID 12930836, 16288981, 911815, 10049700, 10574970, 11389679, 11557028, 11564694, 12824232, 14574404. Closed in the default model.
- cysteine [cytosol] + glycine [extracellular] <-> cysteine [extracellular] + glycine [cytosol]. MAR05465, encoded by (SLC7A8 and SLC3A2) or SLC7A5. PMID 14770309, 14770310.
- cysteine [cytosol] + serine [extracellular] <-> cysteine [extracellular] + serine [cytosol]. MAR05504, encoded by SLC7A5. PMID 14770309, 14770310.
- cysteine [cytosol] + methionine [extracellular] <-> cysteine [extracellular] + methionine [cytosol]. MAR05515, encoded by SLC7A5. PMID 14770309, 14770310.
- cysteine [cytosol] + tryptophan [extracellular] <-> cysteine [extracellular] + tryptophan [cytosol]. MAR05525, encoded by SLC7A5. PMID 14770309, 14770310.
- cysteine [cytosol] + phenylalanine [extracellular] <-> cysteine [extracellular] + phenylalanine [cytosol]. MAR05534, encoded by SLC7A5 or ABCA1. PMID 14770309, 14770310.
- cysteine [cytosol] + tyrosine [extracellular] <-> cysteine [extracellular] + tyrosine [cytosol]. MAR05542, encoded by SLC7A5. PMID 14770309, 14770310.
- cysteine [extracellular] + leucine [cytosol] -> cysteine [cytosol] + leucine [extracellular]. MAR05550, encoded by SLC7A9 and SLC3A1. PMID 14770309, 14770310. Closed in the default model.
- cysteine [cytosol] + proline [extracellular] <-> cysteine [extracellular] + proline [cytosol]. MAR05551, encoded by SLC7A5. PMID 14770309, 14770310.
- asparagine [cytosol] + cysteine [extracellular] <-> asparagine [extracellular] + cysteine [cytosol]. MAR05552, encoded by SLC7A5. PMID 14770309, 14770310.
- asparagine [extracellular] -> asparagine [cytosol]. MAR05088, encoded by (SLC7A8 and SLC3A2) or SLC7A2 or SLC7A5 or SLC36A1 or SLC7A1 or SLC43A1 or SLC7A7 or SLC7A3 or SLC43A2. PMID 12930836, 16288981, 911815, 10049700, 10574970, 11389679, 11557028, 11564694, 12824232, 14574404. Closed in the default model.
- asparagine [cytosol] + glycine [extracellular] <-> asparagine [extracellular] + glycine [cytosol]. MAR05468, encoded by SLC7A5. PMID 14770309, 14770310.
- asparagine [extracellular] + Na+ [extracellular] -> asparagine [cytosol] + Na+ [cytosol]. MAR05311, encoded by SLC6A15 or SLC38A1 or SLC38A2 or SLC38A4 or SLC6A14. PMID 12845534, 10823827, 11452978, 15632147. Closed in the default model.
- asparagine [cytosol] + glutamine [extracellular] <-> asparagine [extracellular] + glutamine [cytosol]. MAR05495, encoded by SLC7A5. PMID 14770309, 14770310.
- asparagine [extracellular] + H+ [cytosol] + 2 Na+ [extracellular] -> asparagine [cytosol] + H+ [extracellular] + 2 Na+ [cytosol]. MAR05313, encoded by SLC38A5 or SLC38A3. Closed in the default model.
- asparagine [cytosol] + serine [extracellular] <-> asparagine [extracellular] + serine [cytosol]. MAR05507, encoded by SLC7A5. PMID 14770309, 14770310.
- asparagine [cytosol] + methionine [extracellular] <-> asparagine [extracellular] + methionine [cytosol]. MAR05518, encoded by SLC7A5. PMID 14770309, 14770310.
- asparagine [cytosol] + tryptophan [extracellular] <-> asparagine [extracellular] + tryptophan [cytosol]. MAR05528, encoded by SLC7A5 or ABCA1. PMID 14770309, 14770310.
- asparagine [cytosol] + phenylalanine [extracellular] <-> asparagine [extracellular] + phenylalanine [cytosol]. MAR05537, encoded by SLC7A5 or ABCA1. PMID 14770309, 14770310.
- asparagine [cytosol] + tyrosine [extracellular] <-> asparagine [extracellular] + tyrosine [cytosol]. MAR05545, encoded by SLC7A5. PMID 14770309, 14770310.
- asparagine [cytosol] + leucine [extracellular] <-> asparagine [extracellular] + leucine [cytosol]. MAR05558, encoded by SLC7A5. PMID 14770309, 14770310.
- asparagine [cytosol] + proline [extracellular] <-> asparagine [extracellular] + proline [cytosol]. MAR05563, encoded by SLC7A5. PMID 14770309, 14770310.
- asparagine [cytosol] + valine [extracellular] <-> asparagine [extracellular] + valine [cytosol]. MAR05568, encoded by SLC7A5. PMID 14770309, 14770310.
- asparagine [cytosol] + threonine [extracellular] <-> asparagine [extracellular] + threonine [cytosol]. MAR05569, encoded by SLC7A5. PMID 14770309, 14770310.
- asparagine [cytosol] + homoserine [extracellular] <-> asparagine [extracellular] + homoserine [cytosol]. MAR05570, encoded by SLC7A5. PMID 14770309, 14770310.
- asparagine [cytosol] + isoleucine [extracellular] <-> asparagine [extracellular] + isoleucine [cytosol]. MAR05571, encoded by SLC7A5. PMID 14770309, 14770310.
- asparagine [extracellular] + glycine [cytosol] + Na+ [extracellular] -> asparagine [cytosol] + glycine [extracellular] + Na+ [cytosol]. MAR05752, encoded by SLC7A6. PMID 14770309, 14770310.
- asparagine [cytosol] + glycine [extracellular] + Na+ [extracellular] -> asparagine [extracellular] + glycine [cytosol] + Na+ [cytosol]. MAR05597, encoded by SLC7A6 or SLC7A5. PMID 14770309, 14770310.
- asparagine [extracellular] + glutamine [cytosol] + Na+ [extracellular] -> asparagine [cytosol] + glutamine [extracellular] + Na+ [cytosol]. MAR05754, encoded by SLC7A6 or SLC1A5. PMID 14770309, 14770310.
- asparagine [cytosol] + glutamine [extracellular] + Na+ [extracellular] -> asparagine [extracellular] + glutamine [cytosol] + Na+ [cytosol]. MAR05627, encoded by SLC7A6 or SLC1A5. PMID 14770309, 14770310.
- asparagine [extracellular] + Na+ [extracellular] + serine [cytosol] -> asparagine [cytosol] + Na+ [cytosol] + serine [extracellular]. MAR05755, encoded by SLC7A6 or SLC1A5. PMID 14770309, 14770310.
- asparagine [cytosol] + Na+ [extracellular] + serine [extracellular] -> asparagine [extracellular] + Na+ [cytosol] + serine [cytosol]. MAR05642, encoded by SLC7A6 or SLC1A5. PMID 14770309, 14770310.
- asparagine [extracellular] + methionine [cytosol] + Na+ [extracellular] -> asparagine [cytosol] + methionine [extracellular] + Na+ [cytosol]. MAR05756, encoded by SLC7A6. PMID 14770309, 14770310.
- asparagine [cytosol] + methionine [extracellular] + Na+ [extracellular] -> asparagine [extracellular] + methionine [cytosol] + Na+ [cytosol]. MAR05657, encoded by SLC7A6 or SLC7A5. PMID 14770309, 14770310.
- asparagine [extracellular] + Na+ [extracellular] + tryptophan [cytosol] -> asparagine [cytosol] + Na+ [cytosol] + tryptophan [extracellular]. MAR05757, encoded by SLC7A6. PMID 14770309, 14770310.
- asparagine [cytosol] + Na+ [extracellular] + tryptophan [extracellular] -> asparagine [extracellular] + Na+ [cytosol] + tryptophan [cytosol]. MAR05672, encoded by SLC7A6 or SLC7A5. PMID 14770309, 14770310.
- asparagine [extracellular] + Na+ [extracellular] + phenylalanine [cytosol] -> asparagine [cytosol] + Na+ [cytosol] + phenylalanine [extracellular]. MAR05758, encoded by SLC7A6. PMID 14770309, 14770310.
- asparagine [cytosol] + Na+ [extracellular] + phenylalanine [extracellular] -> asparagine [extracellular] + Na+ [cytosol] + phenylalanine [cytosol]. MAR05687, encoded by SLC7A6. PMID 14770309, 14770310.
- asparagine [extracellular] + Na+ [extracellular] + tyrosine [cytosol] -> asparagine [cytosol] + Na+ [cytosol] + tyrosine [extracellular]. MAR05759, encoded by SLC7A6. PMID 14770309, 14770310.
- asparagine [cytosol] + Na+ [extracellular] + tyrosine [extracellular] -> asparagine [extracellular] + Na+ [cytosol] + tyrosine [cytosol]. MAR05702, encoded by SLC7A6. PMID 14770309, 14770310.
- asparagine [extracellular] + cysteine [cytosol] + Na+ [extracellular] -> asparagine [cytosol] + cysteine [extracellular] + Na+ [cytosol]. MAR05760, encoded by SLC7A6 or SLC1A5. PMID 14770309, 14770310.
- asparagine [cytosol] + cysteine [extracellular] + Na+ [extracellular] -> asparagine [extracellular] + cysteine [cytosol] + Na+ [cytosol]. MAR05717, encoded by SLC7A6 or SLC1A5 or SLC1A4. PMID 14770309, 14770310.
- asparagine [extracellular] + leucine [cytosol] + Na+ [extracellular] -> asparagine [cytosol] + leucine [extracellular] + Na+ [cytosol]. MAR05761, encoded by SLC7A6. PMID 14770309, 14770310.
- asparagine [cytosol] + leucine [extracellular] + Na+ [extracellular] -> asparagine [extracellular] + leucine [cytosol] + Na+ [cytosol]. MAR05732, encoded by SLC7A6. PMID 14770309, 14770310.
- asparagine [extracellular] + Na+ [extracellular] + proline [cytosol] -> asparagine [cytosol] + Na+ [cytosol] + proline [extracellular]. MAR05762, encoded by SLC7A6. PMID 14770309, 14770310.
- asparagine [cytosol] + Na+ [extracellular] + proline [extracellular] -> asparagine [extracellular] + Na+ [cytosol] + proline [cytosol]. MAR05747, encoded by SLC7A6. PMID 14770309, 14770310.
- asparagine [extracellular] + Na+ [extracellular] + valine [cytosol] -> asparagine [cytosol] + Na+ [cytosol] + valine [extracellular]. MAR05763, encoded by SLC7A6. PMID 14770309, 14770310.
- asparagine [cytosol] + Na+ [extracellular] + valine [extracellular] -> asparagine [extracellular] + Na+ [cytosol] + valine [cytosol]. MAR05778, encoded by SLC7A6. PMID 14770309, 14770310.
- asparagine [extracellular] + Na+ [extracellular] + threonine [cytosol] -> asparagine [cytosol] + Na+ [cytosol] + threonine [extracellular]. MAR05764, encoded by SLC7A6 or SLC1A5. PMID 14770309, 14770310.
- asparagine [cytosol] + Na+ [extracellular] + threonine [extracellular] -> asparagine [extracellular] + Na+ [cytosol] + threonine [cytosol]. MAR05793, encoded by SLC7A6 or SLC1A5. PMID 14770309, 14770310.
- asparagine [extracellular] + homoserine [cytosol] + Na+ [extracellular] -> asparagine [cytosol] + homoserine [extracellular] + Na+ [cytosol]. MAR05765, encoded by SLC7A6. PMID 14770309, 14770310.
- asparagine [cytosol] + homoserine [extracellular] + Na+ [extracellular] -> asparagine [extracellular] + homoserine [cytosol] + Na+ [cytosol]. MAR05808, encoded by SLC7A6. PMID 14770309, 14770310.
- asparagine [extracellular] + isoleucine [cytosol] + Na+ [extracellular] -> asparagine [cytosol] + isoleucine [extracellular] + Na+ [cytosol]. MAR05766, encoded by SLC7A6. PMID 14770309, 14770310.
- asparagine [cytosol] + isoleucine [extracellular] + Na+ [extracellular] -> asparagine [extracellular] + isoleucine [cytosol] + Na+ [cytosol]. MAR05823, encoded by SLC7A6. PMID 14770309, 14770310.
- asparagine [extracellular] + lysine [cytosol] + Na+ [extracellular] -> asparagine [cytosol] + lysine [extracellular] + Na+ [cytosol]. MAR05882, encoded by SLC7A6. PMID 14770309, 14770310.
- asparagine [cytosol] + lysine [extracellular] -> asparagine [extracellular] + lysine [cytosol]. MAR05918, encoded by SLC7A9 and SLC7A6 and SLC3A1. PMID 14770309, 14770310.
- asparagine [extracellular] + Na+ [extracellular] + ornithine [cytosol] -> asparagine [cytosol] + Na+ [cytosol] + ornithine [extracellular]. MAR05884, encoded by SLC7A6. PMID 14770309, 14770310.
- asparagine [cytosol] + ornithine [extracellular] -> asparagine [extracellular] + ornithine [cytosol]. MAR05950, encoded by SLC7A9 and SLC7A6 and SLC3A1. PMID 14770309, 14770310.
- asparagine [extracellular] + histidine [cytosol] + Na+ [extracellular] -> asparagine [cytosol] + histidine [extracellular] + Na+ [cytosol]. MAR05885, encoded by SLC7A6. PMID 14770309, 14770310.
- asparagine [cytosol] + histidine [extracellular] -> asparagine [extracellular] + histidine [cytosol]. MAR05966, encoded by SLC7A9 and SLC7A6 and SLC3A1. PMID 14770309, 14770310.
- asparagine [extracellular] + citrulline [cytosol] + Na+ [extracellular] -> asparagine [cytosol] + citrulline [extracellular] + Na+ [cytosol]. MAR05886, encoded by SLC7A6. PMID 14770309, 14770310.
- asparagine [cytosol] + citrulline [extracellular] -> asparagine [extracellular] + citrulline [cytosol]. MAR05982, encoded by SLC7A9 and SLC7A6 and SLC3A1. PMID 14770309, 14770310.
- asparagine [extracellular] + H+ [cytosol] + Na+ [extracellular] -> asparagine [cytosol] + H+ [extracellular] + Na+ [cytosol]. MAR06382, encoded by SLC38A5 or SLC38A1 or SLC38A2 or SLC38A4 or SLC6A14. PMID 12845534. Closed in the default model.
- asparagine [cytosol] -> asparagine [mitochondria]. MAR05096, no gene assigned. PMID 11452978. Closed in the default model.
- asparagine [extracellular] + chloride [extracellular] + 2 Na+ [extracellular] -> asparagine [cytosol] + chloride [cytosol] + 2 Na+ [cytosol]. Transport of L-Asparagine by Atb0 Transporter, encoded by SLC6A14. PMID 18195088. Closed in the default model.
- asparagine [extracellular] + chloride [extracellular] + Na+ [extracellular] -> asparagine [cytosol] + chloride [cytosol] + Na+ [cytosol]. Asparagine Transport by B0At3, encoded by CLTRN and SLC6A18. Closed in the default model.
- citrulline [cytosol] -> citrulline [extracellular]. MAR04849, encoded by SLC7A2. PMID 14770310, 11004451, 15465786, 16082501, 17466261, 7718542, 10049700, 10072483, 10391915, 10574970, 11311135, 11389679, 11557028, 11564694, 11742812, 11827462, 12117417, 12824232, 14574404, 7690540, 9751058, 9759917, 12883891, 16288981, 1904693, 4424190, 6432599, 9868191. Closed in the default model.
- citrulline [extracellular] + H+ [extracellular] + ornithine [cytosol] -> citrulline [cytosol] + H+ [cytosol] + ornithine [extracellular]. MAR04995, no gene assigned. PMID 14770309, 14770310. Closed in the default model.
- citrulline [cytosol] + lysine [extracellular] <-> citrulline [extracellular] + lysine [cytosol]. MAR05581, encoded by SLC7A6 or SLC7A5. PMID 14770309, 14770310.
- citrulline [cytosol] + histidine [extracellular] <-> citrulline [extracellular] + histidine [cytosol]. MAR05586, encoded by SLC7A6 or SLC7A5. PMID 14770309, 14770310.
- citrulline [extracellular] + glycine [cytosol] -> citrulline [cytosol] + glycine [extracellular]. MAR05971, encoded by SLC7A9 and SLC7A6 and SLC3A1. PMID 14770309, 14770310.
- citrulline [cytosol] + glycine [extracellular] + Na+ [extracellular] -> citrulline [extracellular] + glycine [cytosol] + Na+ [cytosol]. MAR05831, encoded by SLC7A6. PMID 14770309, 14770310.
- citrulline [extracellular] + glutamine [cytosol] -> citrulline [cytosol] + glutamine [extracellular]. MAR05973, encoded by SLC7A9 and SLC7A6 and SLC3A1. PMID 14770309, 14770310.
- citrulline [cytosol] + glutamine [extracellular] + Na+ [extracellular] -> citrulline [extracellular] + glutamine [cytosol] + Na+ [cytosol]. MAR05841, encoded by SLC7A6. PMID 14770309, 14770310.
- citrulline [extracellular] + serine [cytosol] -> citrulline [cytosol] + serine [extracellular]. MAR05974, encoded by SLC7A9 and SLC7A6 and SLC3A1. PMID 14770309, 14770310.
- citrulline [cytosol] + Na+ [extracellular] + serine [extracellular] -> citrulline [extracellular] + Na+ [cytosol] + serine [cytosol]. MAR05846, encoded by SLC7A6. PMID 14770309, 14770310.
- citrulline [extracellular] + methionine [cytosol] -> citrulline [cytosol] + methionine [extracellular]. MAR05975, encoded by SLC7A9 and SLC7A6 and SLC3A1. PMID 14770309, 14770310.
- citrulline [cytosol] + methionine [extracellular] + Na+ [extracellular] -> citrulline [extracellular] + methionine [cytosol] + Na+ [cytosol]. MAR05851, encoded by SLC7A6. PMID 14770309, 14770310.
- citrulline [extracellular] + tryptophan [cytosol] -> citrulline [cytosol] + tryptophan [extracellular]. MAR05976, encoded by SLC7A9 and SLC7A6 and SLC3A1. PMID 14770309, 14770310.
- citrulline [cytosol] + Na+ [extracellular] + tryptophan [extracellular] -> citrulline [extracellular] + Na+ [cytosol] + tryptophan [cytosol]. MAR05856, encoded by SLC7A6. PMID 14770309, 14770310.
- citrulline [extracellular] + phenylalanine [cytosol] -> citrulline [cytosol] + phenylalanine [extracellular]. MAR05977, encoded by SLC7A9 and SLC7A6 and SLC3A1. PMID 14770309, 14770310.
- citrulline [cytosol] + Na+ [extracellular] + phenylalanine [extracellular] -> citrulline [extracellular] + Na+ [cytosol] + phenylalanine [cytosol]. MAR05861, encoded by SLC7A6. PMID 14770309, 14770310.
- citrulline [extracellular] + tyrosine [cytosol] -> citrulline [cytosol] + tyrosine [extracellular]. MAR05978, encoded by SLC7A9 and SLC7A6 and SLC3A1. PMID 14770309, 14770310.
- citrulline [cytosol] + Na+ [extracellular] + tyrosine [extracellular] -> citrulline [extracellular] + Na+ [cytosol] + tyrosine [cytosol]. MAR05866, encoded by SLC7A6. PMID 14770309, 14770310.
- citrulline [extracellular] + cysteine [cytosol] -> citrulline [cytosol] + cysteine [extracellular]. MAR05979, encoded by SLC7A9 and SLC7A6 and SLC3A1. PMID 14770309, 14770310.
- citrulline [cytosol] + cysteine [extracellular] + Na+ [extracellular] -> citrulline [extracellular] + cysteine [cytosol] + Na+ [cytosol]. MAR05871, encoded by SLC7A6. PMID 14770309, 14770310.
- citrulline [extracellular] + leucine [cytosol] -> citrulline [cytosol] + leucine [extracellular]. MAR05980, encoded by SLC7A9 and SLC7A6 and SLC3A1. PMID 14770309, 14770310.
- citrulline [cytosol] + leucine [extracellular] + Na+ [extracellular] -> citrulline [extracellular] + leucine [cytosol] + Na+ [cytosol]. MAR05876, encoded by SLC7A6. PMID 14770309, 14770310.
- citrulline [extracellular] + proline [cytosol] -> citrulline [cytosol] + proline [extracellular]. MAR05981, encoded by SLC7A9 and SLC7A6 and SLC3A1. PMID 14770309, 14770310.
- citrulline [cytosol] + Na+ [extracellular] + proline [extracellular] -> citrulline [extracellular] + Na+ [cytosol] + proline [cytosol]. MAR05881, encoded by SLC7A6. PMID 14770309, 14770310.
- citrulline [extracellular] + valine [cytosol] -> citrulline [cytosol] + valine [extracellular]. MAR05983, encoded by SLC7A9 and SLC7A6 and SLC3A1. PMID 14770309, 14770310.
- citrulline [cytosol] + Na+ [extracellular] + valine [extracellular] -> citrulline [extracellular] + Na+ [cytosol] + valine [cytosol]. MAR05891, encoded by SLC7A6. PMID 14770309, 14770310.
- citrulline [extracellular] + threonine [cytosol] -> citrulline [cytosol] + threonine [extracellular]. MAR05984, encoded by SLC7A9 and SLC7A6 and SLC3A1. PMID 14770309, 14770310.
- citrulline [cytosol] + Na+ [extracellular] + threonine [extracellular] -> citrulline [extracellular] + Na+ [cytosol] + threonine [cytosol]. MAR05896, encoded by SLC7A6. PMID 14770309, 14770310.
- citrulline [extracellular] + homoserine [cytosol] -> citrulline [cytosol] + homoserine [extracellular]. MAR05985, encoded by SLC7A9 and SLC7A6 and SLC3A1. PMID 14770309, 14770310.
- citrulline [cytosol] + homoserine [extracellular] + Na+ [extracellular] -> citrulline [extracellular] + homoserine [cytosol] + Na+ [cytosol]. MAR05901, encoded by SLC7A6. PMID 14770309, 14770310.
- citrulline [extracellular] + isoleucine [cytosol] -> citrulline [cytosol] + isoleucine [extracellular]. MAR05986, encoded by SLC7A9 and SLC7A6 and SLC3A1. PMID 14770309, 14770310.
- citrulline [cytosol] + isoleucine [extracellular] + Na+ [extracellular] -> citrulline [extracellular] + isoleucine [cytosol] + Na+ [cytosol]. MAR05906, encoded by SLC7A6. PMID 14770309, 14770310.
- isoleucine [cytosol] -> isoleucine [extracellular]. MAR05092, encoded by (SLC7A8 and SLC3A2) or SLC7A2 or SLC7A5 or SLC36A1 or SLC7A1 or SLC43A1 or SLC7A7 or SLC7A3 or SLC43A2. PMID 12930836, 16288981, 911815, 10049700, 10574970, 11389679, 11557028, 11564694, 12824232, 14574404. Closed in the default model.
- isoleucine [extracellular] + Na+ [extracellular] -> isoleucine [cytosol] + Na+ [cytosol]. MAR05316, encoded by SLC6A15 or SLC6A19 or SLC6A14. PMID 12930836, 17322374. Closed in the default model.
- glycine [cytosol] + isoleucine [extracellular] <-> glycine [extracellular] + isoleucine [cytosol]. MAR05472, encoded by SLC7A5. PMID 14770309, 14770310.
- glycine [extracellular] + Na+ [extracellular] -> glycine [cytosol] + Na+ [cytosol]. MAR05320, encoded by SLC38A1 or SLC38A2 or SLC38A4 or SLC6A19 or SLC6A14. PMID 12845534, 10823827, 11452978, 15632147. Closed in the default model.
- glycine [cytosol] + serine [extracellular] <-> glycine [extracellular] + serine [cytosol]. MAR05460, encoded by SLC7A5 or SLC7A10 or SLC3A2. PMID 14770309, 14770310.
- glycine [cytosol] + tryptophan [extracellular] <-> glycine [extracellular] + tryptophan [cytosol]. MAR05462, encoded by SLC7A5. PMID 14770309, 14770310.
- glycine [cytosol] + phenylalanine [extracellular] <-> glycine [extracellular] + phenylalanine [cytosol]. MAR05463, encoded by SLC7A5. PMID 14770309, 14770310.
- glycine [cytosol] + tyrosine [extracellular] <-> glycine [extracellular] + tyrosine [cytosol]. MAR05464, encoded by SLC7A5. PMID 14770309, 14770310.
- glycine [cytosol] + leucine [extracellular] <-> glycine [extracellular] + leucine [cytosol]. MAR05466, encoded by SLC7A5. PMID 14770309, 14770310.
- glycine [cytosol] + proline [extracellular] <-> glycine [extracellular] + proline [cytosol]. MAR05467, encoded by SLC7A5. PMID 14770309, 14770310.
- glycine [cytosol] + valine [extracellular] <-> glycine [extracellular] + valine [cytosol]. MAR05469, encoded by SLC7A5. PMID 14770309, 14770310.
- glycine [cytosol] + threonine [extracellular] <-> glycine [extracellular] + threonine [cytosol]. MAR05470, encoded by SLC7A5 or SLC7A10 or SLC3A2. PMID 14770309, 14770310.
- glycine [cytosol] + homoserine [extracellular] <-> glycine [extracellular] + homoserine [cytosol]. MAR05471, encoded by SLC7A5. PMID 14770309, 14770310.
- glutamine [cytosol] + glycine [extracellular] + Na+ [extracellular] -> glutamine [extracellular] + glycine [cytosol] + Na+ [cytosol]. MAR05588, encoded by SLC7A6 or SLC7A5. PMID 14770309, 14770310.
- glutamine [cytosol] + leucine [extracellular] <-> glutamine [extracellular] + leucine [cytosol]. MAR05493, encoded by SLC7A5. PMID 14770309, 14770310.
- glutamine [cytosol] + proline [extracellular] <-> glutamine [extracellular] + proline [cytosol]. MAR05494, encoded by SLC7A5. PMID 14770309, 14770310.
- glutamine [cytosol] + valine [extracellular] <-> glutamine [extracellular] + valine [cytosol]. MAR05496, encoded by SLC7A5. PMID 14770309, 14770310.
- glutamine [cytosol] + threonine [extracellular] <-> glutamine [extracellular] + threonine [cytosol]. MAR05497, encoded by SLC7A5 or SLC7A10 or SLC3A2. PMID 14770309, 14770310.
- glutamine [cytosol] + homoserine [extracellular] <-> glutamine [extracellular] + homoserine [cytosol]. MAR05498, encoded by SLC7A5. PMID 14770309, 14770310.
- glutamine [cytosol] + isoleucine [extracellular] <-> glutamine [extracellular] + isoleucine [cytosol]. MAR05499, encoded by SLC7A5. PMID 14770309, 14770310.
- glutamine [extracellular] + glycine [cytosol] + Na+ [extracellular] -> glutamine [cytosol] + glycine [extracellular] + Na+ [cytosol]. MAR05617, encoded by SLC7A6 or SLC7A5. PMID 14770309, 14770310.
- glutamine [cytosol] + Na+ [extracellular] + serine [extracellular] -> glutamine [extracellular] + Na+ [cytosol] + serine [cytosol]. MAR05634, encoded by SLC7A6 or SLC1A5. PMID 14770309, 14770310.
- glutamine [extracellular] + Na+ [extracellular] + serine [cytosol] -> glutamine [cytosol] + Na+ [cytosol] + serine [extracellular]. MAR05619, encoded by SLC7A6 or SLC1A5. PMID 14770309, 14770310.
- glutamine [cytosol] + methionine [extracellular] + Na+ [extracellular] -> glutamine [extracellular] + methionine [cytosol] + Na+ [cytosol]. MAR05649, encoded by SLC7A6 or SLC7A5. PMID 14770309, 14770310.
- glutamine [extracellular] + methionine [cytosol] + Na+ [extracellular] -> glutamine [cytosol] + methionine [extracellular] + Na+ [cytosol]. MAR05620, encoded by SLC7A6 or SLC7A5. PMID 14770309, 14770310.
- glutamine [cytosol] + Na+ [extracellular] + tryptophan [extracellular] -> glutamine [extracellular] + Na+ [cytosol] + tryptophan [cytosol]. MAR05664, encoded by SLC7A6 or SLC7A5. PMID 14770309, 14770310.
- glutamine [extracellular] + Na+ [extracellular] + tryptophan [cytosol] -> glutamine [cytosol] + Na+ [cytosol] + tryptophan [extracellular]. MAR05621, encoded by SLC7A6 or SLC7A5. PMID 14770309, 14770310.
- glutamine [cytosol] + Na+ [extracellular] + phenylalanine [extracellular] -> glutamine [extracellular] + Na+ [cytosol] + phenylalanine [cytosol]. MAR05679, encoded by SLC7A6. PMID 14770309, 14770310.
- glutamine [extracellular] + Na+ [extracellular] + phenylalanine [cytosol] -> glutamine [cytosol] + Na+ [cytosol] + phenylalanine [extracellular]. MAR05622, encoded by SLC7A6 or SLC7A5. PMID 14770309, 14770310.
- glutamine [cytosol] + Na+ [extracellular] + tyrosine [extracellular] -> glutamine [extracellular] + Na+ [cytosol] + tyrosine [cytosol]. MAR05694, encoded by SLC7A6. PMID 14770309, 14770310.
- glutamine [extracellular] + Na+ [extracellular] + tyrosine [cytosol] -> glutamine [cytosol] + Na+ [cytosol] + tyrosine [extracellular]. MAR05623, encoded by SLC7A6 or SLC7A5. PMID 14770309, 14770310.
- cysteine [extracellular] + glutamine [cytosol] + Na+ [extracellular] -> cysteine [cytosol] + glutamine [extracellular] + Na+ [cytosol]. MAR05709, encoded by SLC7A6 or SLC1A5 or SLC1A4. PMID 14770309, 14770310.
- cysteine [cytosol] + valine [extracellular] <-> cysteine [extracellular] + valine [cytosol]. MAR05553, encoded by SLC7A5. PMID 14770309, 14770310.
- cysteine [cytosol] + threonine [extracellular] <-> cysteine [extracellular] + threonine [cytosol]. MAR05554, encoded by SLC7A5. PMID 14770309, 14770310.
- cysteine [cytosol] + homoserine [extracellular] <-> cysteine [extracellular] + homoserine [cytosol]. MAR05555, encoded by SLC7A5. PMID 14770309, 14770310.
- cysteine [cytosol] + isoleucine [extracellular] <-> cysteine [extracellular] + isoleucine [cytosol]. MAR05556, encoded by SLC7A5. PMID 14770309, 14770310.
- cysteine [extracellular] + glycine [cytosol] + Na+ [extracellular] -> cysteine [cytosol] + glycine [extracellular] + Na+ [cytosol]. MAR05707, encoded by SLC7A6. PMID 14770309, 14770310.
- cysteine [cytosol] + glycine [extracellular] + Na+ [extracellular] -> cysteine [extracellular] + glycine [cytosol] + Na+ [cytosol]. MAR05594, encoded by SLC7A6 or SLC7A5. PMID 14770309, 14770310.
- cysteine [extracellular] + Na+ [extracellular] + serine [cytosol] -> cysteine [cytosol] + Na+ [cytosol] + serine [extracellular]. MAR05710, encoded by SLC7A6 or SLC1A5 or SLC1A4. PMID 14770309, 14770310.
- cysteine [cytosol] + glutamine [extracellular] + Na+ [extracellular] -> cysteine [extracellular] + glutamine [cytosol] + Na+ [cytosol]. MAR05624, encoded by SLC7A6 or SLC1A5. PMID 14770309, 14770310.
- cysteine [extracellular] + methionine [cytosol] + Na+ [extracellular] -> cysteine [cytosol] + methionine [extracellular] + Na+ [cytosol]. MAR05711, encoded by SLC7A6. PMID 14770309, 14770310.
- cysteine [cytosol] + Na+ [extracellular] + serine [extracellular] -> cysteine [extracellular] + Na+ [cytosol] + serine [cytosol]. MAR05639, encoded by SLC7A6 or SLC1A5 or SLC1A4. PMID 14770309, 14770310.

Subsystem: Transport reactions